Organism: Escherichia coli
Category: Metabolite Pathway / Metabolic

## Description
Phospholipids are membrane components in E. coli. The major phospholipids of E. coli are phosphatidylethanolamine, phosphatidylglycerol, and cardiolipin. All phospholipids contain sn-glycerol-3-phosphate esterified with fatty acids at the sn-1 and sn-2 positions. The reaction starts from a glycerone phosphate (dihydroxyacetone phosphate) produced in glycolysis. The glycerone phosphate is transformed into an sn-glycerol 3-phosphate (glycerol 3 phosphate) by NADPH-driven glycerol-3-phosphate dehydrogenase. sn-Glycerol 3-phosphate is transformed to a 1-acyl-sn-glycerol 3-phosphate (lysophosphatidic acid). This can be achieved by an sn-glycerol-3-phosphate acyltransferase that interacts either with a long-chain acyl-CoA or with an acyl-[acp]. The 1-acyl-sn-glycerol 3-phosphate is transformed into a 1,2-diacyl-sn-glycerol 3-phosphate (phosphatidic acid) through a 1-acylglycerol-3-phosphate O-acyltransferase. This compound is then converted into a CPD-diacylglycerol through a CTP phosphatidate cytididyltransferase. CPD-diacylglycerol can be transformed either into an L-1-phosphatidylserine or an L-1-phosphatidylglycerol-phosphate through a phosphatidylserine synthase or a phosphatidylglycerophosphate synthase, respectively. The L-1-phosphatidylserine transforms into L-1-phosphatidylethanolamine through a phosphatidylserine decarboxylase. On the other hand, L-1-phosphatidylglycerol-phosphate gets transformed into an L-1-phosphatidyl-glycerol through a phosphatidylglycerophosphatase. These 2 products combine to produce a cardiolipin and an ethanolamine. The L-1 phosphatidyl-glycerol can also interact with cardiolipin synthase resulting in a glycerol and a cardiolipin.

## Steps
1. Dihydroxyacetone phosphate + Hydrogen Ion + NADPH => NADP + Glycerol 3-phosphate; catalyst: glycerol-3-phosphate dehydrogenase (aerobic) (gpsA); EC 1.1.1.94
2. Acyl carrier protein (acpP) + Glycerol 3-phosphate => Acyl carrier protein (acpP) + LPA(18:1(9Z)/0:0); catalyst: Glycerol-3-phosphate acyltransferase (plsB)
3. LPA(18:1(9Z)/0:0) + Stearoyl-CoA => Coenzyme A + DG(19:1(9Z)/18:1(9Z)/0:0); catalyst: 1-acyl-sn-glycerol-3-phosphate acyltransferase (plsC)
4. Acyl carrier protein (acpP) + LPA(18:1(9Z)/0:0) => Acyl carrier protein (acpP) + DG(19:1(9Z)/18:1(9Z)/0:0); catalyst: 1-acyl-sn-glycerol-3-phosphate acyltransferase (plsC)
5. Octadecenoyl-CoA (N-C18:1CoA) + Glycerol 3-phosphate => Coenzyme A + LPA(18:1(9Z)/0:0); catalyst: Glycerol-3-phosphate acyltransferase (plsB)
6. Cytidine triphosphate + Hydrogen Ion + DG(18:1(9Z)/15:0/0:0) => CDP-DG(18:1(9Z)/15:0) + Pyrophosphate; catalyst: Phosphatidate cytidylyltransferase (cdsA)

## Linked pathways
glycolysis and pyruvate dehydrogenase (SMP00807)

## Proteins
1-acyl-sn-glycerol-3-phosphate acyltransferase (plsC, P26647); Phosphatidate cytidylyltransferase (cdsA, P0ABG1); Glycerol-3-phosphate dehydrogenase [NAD(P)+] (gpsA, P0A6S7); Acyl carrier protein (acpP, P0A6A8); Glycerol-3-phosphate acyltransferase (plsB, P0A7A7)

## Metabolites
CDP-DG(18:1(9Z)/15:0); Coenzyme A; Cytidine triphosphate; DG(18:1(9Z)/15:0/0:0); DG(19:1(9Z)/18:1(9Z)/0:0); Dihydroxyacetone phosphate; Glycerol 3-phosphate; Hydrogen Ion; LPA(18:1(9Z)/0:0); NADP; NADPH; Octadecenoyl-CoA (N-C18:1CoA); Pyrophosphate; Stearoyl-CoA

## References
PMID 26443744, PMID 8041620, PMID 9278503, PMID 16738553, PMID 10074094, PMID 6251087, PMID 6997313, PMID 1557036, PMID 2995358, PMID 2002065, PMID 9205837, PMID 3042771, PMID 7610040, PMID 3003065, PMID 8195097, PMID 9097040, PMID 2846511, PMID 8940025

Pathway: Phospholipid Biosynthesis CL(18:1(9Z)/15:0/18:1(9Z)/15:0) (SMP0001797, PW001782)